One subsystem of AGORA2 Staphylococcus aureus M0408, a genome-scale metabolic model of Staphylococcus aureus M0408, version 2.01: 32 reactions and 24 genes.

1. (S)-2-methylbutanoyl-CoA:enzyme N6-(dihydrolipoyl)lysine S-(2-methylbutanoyl)transferase, EC 2.3.1.168
   2-methylbutanoyl-CoA(4-) + dihydrolipoamide <=> S-(2-Methylbutanoyl)-dihydrolipoamide + CoA  (cytosol)
   Genes: SYY_RS12715
   MetaNetX MNXR80058

2. 3-methylbutanoyl-CoA:enzyme N6-(dihydrolipoyl)lysine, EC 2.3.1.168
   dihydrolipoamide + Isovaleryl-CoA <=> S-(2-Methylbutanoyl)-dihydrolipoamide + CoA  (cytosol)
   Genes: SYY_RS12715
   MetaNetX MNXR80105

3. LPAMMBT2, EC 1.2.4.4
   2-Methyl-1-hydroxybutyl-TPP + lipoamide <=> S-(2-Methylbutanoyl)-dihydrolipoamide + Thiamine diphosphate  (cytosol)
   Genes: SYY_RS12705 and SYY_RS12710
   MetaNetX MNXR80309

4. Branched-chain alpha-keto acid dehydrogenase, E1 component, beta subunit (EC 1.2.4.4)
   3-methyl-2-oxobutanoate + H+ + Thiamine diphosphate => 2-Methyl-1-hydroxypropyl-TPP + CO2  (cytosol)
   Genes: SYY_RS12710 and SYY_RS12705
   MetaNetX MNXR75110

5. LPAMMPT, EC 1.2.4.4
   2-Methyl-1-hydroxypropyl-TPP + lipoamide <=> S-(2-Methylpropanoyl)-dihydrolipoamide + Thiamine diphosphate  (cytosol)
   Genes: SYY_RS12705 and SYY_RS12710
   MetaNetX MNXR80306

6. 2-methylpropanoyl-coa[c]:enzyme N6-(dihydrolipoyl)lysine, EC 2.3.1.168
   dihydrolipoamide + isobutyryl-CoA(4-) <=> S-(2-Methylpropanoyl)-dihydrolipoamide + CoA  (cytosol)
   Genes: SYY_RS12715
   MetaNetX MNXR79575

7. 3 methyl 2 oxopentanoate decarboxylase, EC 1.2.4.4
   3-methyl-2-oxopentanoate + H+ + Thiamine diphosphate => 2-Methyl-1-hydroxybutyl-TPP + CO2  (cytosol)
   Genes: SYY_RS12705 and SYY_RS12710
   MetaNetX MNXR80308

8. 4-methyl-2-oxopentanoate decarboxylase, EC 1.2.4.4
   4-methyl-2-oxopentanoate + H+ + Thiamine diphosphate => 3-Methyl-1-hydroxybutyl-TPP + CO2  (cytosol)
   Genes: SYY_RS12705 and SYY_RS12710
   MetaNetX MNXR75112

9. LPAMMBT, EC 1.2.4.4
   3-Methyl-1-hydroxybutyl-TPP + lipoamide <=> S-(3-Methylbutanoyl)-dihydrolipoamide + Thiamine diphosphate  (cytosol)
   Genes: SYY_RS12710 and SYY_RS12705
   MetaNetX MNXR80307

10. (S)-2-Aceto-2-hydroxybutanoate pyruvate-lyase (carboxylating), EC 2.2.1.6
   2-Oxobutanoate + Hydroxy ethyl Thiamin diphosphate <=> (S)-2-Aceto-2-hydroxybutanoate + Thiamine diphosphate  (cytosol)
   Genes: 1157028.3.1109_7.peg or 1157028.3.1110_6.peg
   MetaNetX MNXR79679

11. ketol-acid reductoisomerase (2-Acetolactate), EC 1.1.1.86
   (S)-2-Aceto-2-hydroxybutanoate + H+ + NADPH <=> (R)-2,3-Dihydroxy-3-methylpentanoate + NADP+  (cytosol)
   Genes: 1157028.3.1108.peg

12. Dihydroxy-acid dehydratase (2,3-dihydroxy-3-methylpentanoate), EC 4.2.1.9
   (R)-2,3-Dihydroxy-3-methylpentanoate => 3-methyl-2-oxopentanoate + H2O  (cytosol)
   Genes: 1157028.3.1111.peg
   MetaNetX MNXR79704

13. Isoleucine Transaminase, EC 2.6.1.42
   2-Oxoglutarate + L-isoleucine <=> 3-methyl-2-oxopentanoate + L-glutamate  (cytosol)
   Genes: 1157028.3.2668_18.peg
   Rhea 24804; KEGG R02199; MetaNetX MNXR96228

14. Leucine Transaminase, EC 2.6.1.42, 2.6.1.6, 2.6.1.67
   2-Oxoglutarate + L-leucine <=> 4-methyl-2-oxopentanoate + L-glutamate  (cytosol)
   Genes: 1157028.3.2668_18.peg
   Rhea 18324; KEGG R01090; MetaNetX MNXR96229

15. Valine Transaminase, EC 2.6.1.42, 2.6.1.6
   2-Oxoglutarate + L-valine <=> 3-methyl-2-oxobutanoate + L-glutamate  (cytosol)
   Genes: 1157028.3.2668_18.peg
   KEGG R01214; MetaNetX MNXR96230

16. 3-methyl-2-oxobutanoate synthase, EC 2.3.3.13, 4.1.3.12
   3-Carboxy-3-hydroxy-4-methylpentanoate + CoA + H+ <=> 3-methyl-2-oxobutanoate + Acetyl-CoA + H2O  (cytosol)
   Genes: 1157028.3.1107.peg
   MetaNetX MNXR3135

17. pyruvatethiamin diphosphate acetaldehydetransferase, EC 2.2.1.6
   H+ + Pyruvate + Thiamine diphosphate => CO2 + Hydroxy ethyl Thiamin diphosphate  (cytosol)
   Genes: SYY_RS07105 or (SYY_RS09700 and SYY_RS09695) or SYY_RS04985 or (SYY_RS14990 and SYY_RS14985)
   MetaNetX MNXR73600

18. 2-Acetolactate pyruvate-lyase (carboxylating), EC 2.2.1.6
   (S)-2-Acetolactate + Thiamine diphosphate <=> Hydroxy ethyl Thiamin diphosphate + Pyruvate  (cytosol)
   Genes: 1157028.3.1109_7.peg or 1157028.3.1110_6.peg
   MetaNetX MNXR70454

19. Lipoamide synthase, EC 1.2.4.1
   S-Acetyldihydrolipoamide + Thiamine diphosphate => Hydroxy ethyl Thiamin diphosphate + lipoamide  (cytosol)
   Genes: SYY_RS14990 and SYY_RS14985
   MetaNetX MNXR79609

20. (S)-2-methylbutanoyl-CoA:oxygen 2,3-oxidoreductase, EC 1.3.8.1
   2 2-methylbutanoyl-CoA(4-) + O2 => 2 2-methylcrotonoyl-CoA(4-) + 2 H2O  (cytosol)
   Genes: SYY_RS05340 or SYY_RS07170
   MetaNetX MNXR79601

21. acyl-CoA dehydrogenase (Isobutiryl-CoA), EC 1.3.8.1
   2 isobutyryl-CoA(4-) + O2 => 2 2-Methylprop-2-enoyl-CoA + 2 H2O  (cytosol)
   Genes: SYY_RS07170 or SYY_RS05340
   MetaNetX MNXR428

22. dihydroxy-acid dehydratase (2,3-dihydroxy-3-methylbutanoate), EC 4.2.1.9
   (R)-2,3-Dihydroxy-3-methylbutanoate => 3-methyl-2-oxobutanoate + H2O  (cytosol)
   Genes: 1157028.3.1111.peg
   MetaNetX MNXR68691

23. 3 hydroxyisobutyrate dehydrogenase, EC 1.1.1.31
   3-hydroxy-2-methylpropanoate + NAD+ => 2-methyl-3-oxopropanoate + H+ + NADH  (cytosol)
   Genes: SYY_RS05640 or SYY_RS06935
   MetaNetX MNXR2960

24. (2R,3S)-3-methylmalate:NAD+ oxidoreductase
   D-erythro-3-Methylmalate + NAD+ => 2-Oxobutanoate + CO2 + NADH  (cytosol)
   Genes: 1157028.3.1106.peg

25. 3-isopropylmalate dehydrogenase (EC 1.1.1.85)
   3-Carboxy-2-hydroxy-4-methylpentanoate + NAD+ <=> 3-Carboxy-4-methyl-2-oxopentanoate + H+ + NADH  (cytosol)
   Genes: 1157028.3.1106.peg
   MetaNetX MNXR3132

26. 2-Oxo-4-methyl-3-carboxypentanoate decarboxylation, EC 1.1.1.85
   3-Carboxy-4-methyl-2-oxopentanoate + H+ => 4-methyl-2-oxopentanoate + CO2  (cytosol)
   MetaNetX MNXR3962

27. 3-isopropylmalate dehydratase, EC 4.2.1.33
   3-Carboxy-2-hydroxy-4-methylpentanoate <=> 2-Isopropylmaleate + H2O  (cytosol)
   Genes: 1157028.3.1104_16.peg or 1157028.3.1105_15.peg
   MetaNetX MNXR3134

28. 2-isopropylmalate hydratase, EC 4.2.1.33
   2-Isopropylmaleate + H2O <=> 3-Carboxy-3-hydroxy-4-methylpentanoate  (cytosol)
   Genes: 1157028.3.1104_16.peg or 1157028.3.1105_15.peg
   MetaNetX MNXR3133

29. ketol-acid reductoisomerase (2,3-dihydroxy-3-methylbutanoate), EC 1.1.1.86
   (R)-2,3-Dihydroxy-3-methylbutanoate + NADP+ <=> (S)-2-Acetolactate + H+ + NADPH  (cytosol)
   Genes: 1157028.3.1108.peg
   MetaNetX MNXR69294

30. (S)-2-Acetolactate isomerase, EC 5.4.99.3, 1.1.1.86
   (S)-2-Acetolactate <=> 2-Oxo-3-hydroxyisovalerate  (cytosol)
   Genes: 1157028.3.1108.peg
   MetaNetX MNXR74397

31. ketol-acid reductoisomerase (2,3-dihydroxy-3-methylbutanoate), EC 1.1.1.86
   (R)-2,3-Dihydroxy-3-methylbutanoate + NADP+ <=> 2-Oxo-3-hydroxyisovalerate + H+ + NADPH  (cytosol)
   Genes: 1157028.3.1108.peg
   MetaNetX MNXR74267

32. 2-Methylacetyl-CoA thiolase, EC 2.3.1.16
   2-methylacetoacetyl-CoA(4-) + CoA => Acetyl-CoA + Propanoyl-CoA  (cytosol)
   Genes: SYY_RS06310 or SYY_RS06940
   MetaNetX MNXR342

Subsystem: Valine, leucine, and isoleucine metabolism